Sulfur metabolism in Acinetobacter baumannii 48055
Subsystem of AGORA2 Acinetobacter baumannii 48055, a genome-scale metabolic model of Acinetobacter baumannii 48055, version 2.01. It holds 8 reactions and 12 genes.

- Menaquinol 8 + Phosphoadenosine phosphosulfate -> 2 proton + Menaquinone 8 + adenosine 3,5-bismonophosphate(4-) + Sulfite in the cytosol. Adenosine phosphosulfate reductase (Menaquinol) (EC 1.8.4.8), encoded by 1293574.3.2207_12.peg or 1293574.3.2918_12.peg.
- AMP + Flavin adenine dinucleotide oxidized + 2 proton + Sulfite <-> 5-adenylyl sulfate(2-) + Flavin adenine dinucleotide reduced in the cytosol. AMP,sulfite:(FAD) oxidoreductase (EC 1.8.99.2), encoded by H670_RS0117595 and H670_RS0117600.
- 5 proton + 3 Nicotinamide adenine dinucleotide phosphate - reduced + Sulfite -> 3 Water + Hydrogen sulfide + 3 Nicotinamide adenine dinucleotide phosphate in the cytosol. sulfite reductase (NADPH2) (EC 1.8.1.2), encoded by 1293574.3.3757_14.peg.
- ATP + GTP + Water + sulfate -> 5-adenylyl sulfate(2-) + GDP + hydrogenphosphate + Diphosphate in the cytosol. Sulfate adenyltransferase (EC 2.7.7.4), encoded by H670_RS0101635 and H670_RS0101640.
- 2-Oxoglutarate + O2 + Taurine -> Aminoacetaldehyde + Carbon dioxide + proton + Sulfite + Succinate in the cytosol. Taurine dioxygenase (EC 1.14.11.17), encoded by H670_RS0117075.
- Reduced FMN + O2 + Taurine -> Aminoacetaldehyde + FMN + Water + proton + Sulfite in the cytosol. FMN-dependent monooxygenase taurine, encoded by H670_RS0109010.
- Water + Phosphoadenosine phosphosulfate + Reduced thioredoxin -> AMP + 2 proton + hydrogenphosphate + Sulfite + Oxidized thioredoxin in the cytosol. AMP,sulfite:thioredoxin-disulfide oxidoreductase(adenosine-5-phosphosulfate-forming) (EC 1.8.4.10), encoded by (H670_RS0115020 or H670_RS0111305) and H670_RS0111305.
- proton + Nicotinamide adenine dinucleotide phosphate - reduced + Oxidized thioredoxin <-> Nicotinamide adenine dinucleotide phosphate + Reduced thioredoxin in the cytosol. Thioredoxin reductase (EC 1.8.1.9), encoded by H670_RS0100985.

Genes: H670_RS0117595, H670_RS0117600, 1293574.3.2207_12.peg, 1293574.3.2918_12.peg, H670_RS0115020, H670_RS0111305, H670_RS0101635, H670_RS0101640, 1293574.3.3757_14.peg, H670_RS0117075, H670_RS0109010, H670_RS0100985